Murein Recycling in Staphylococcus sciuri FDAARGOS 285
Subsystem of EMBL GEMs Staphylococcus sciuri FDAARGOS 285, a genome-scale metabolic model of Staphylococcus sciuri FDAARGOS 285. It holds 5 reactions and 5 genes.
The model file names no subsystems; reactions are grouped by the subsystem or pathway that their identifiers have in BiGG, VMH, KEGG or MetaCyc, so a group may be only a fragment of its pathway.

reaction | equation | compartment | EC | gene rule | PMID
L-alanyl-gamma-L-glutamate peptidase | L-alanine-L-glutamate + H2O => L-Alanine + L-Glutamate | cytosol | 3.4.13.18 | WP_058592324.1 | -
Murein L,D-endopeptidase (murein5px3p) (periplasm) | H2O + Two disacharide linked murein units, pentapeptide corsslinked tripeptide (A2pm->A2pm) (middle of chain) => Two linked disacharide pentapeptide and tripeptide murein units (uncrosslinked, middle of chain) | periplasm | - | WP_058591399.1 or WP_058591404.1 or WP_088592294.1 or WP_088592635.1 | -
Murein lytic transglycosylase (murein4p3p) (periplasm) | Two linked disacharide tetrapeptide and tripeptide murein units (uncrosslinked, middle of chain) => N-Acetyl-D-glucosamine(anhydrous)N-Acetylmuramyl-tripeptide + N-Acetyl-D-glucosamine(anhydrous)N-Acetylmuramyl-tetrapeptide | periplasm | - | - | -
N-Acetyl-D-glucosamine(anhydrous)N-Acetylmuramyl-tripeptide amidase (periplasm) | N-Acetyl-D-glucosamine(anhydrous)N-Acetylmuramyl-tripeptide + H2O => L-alanine-D-glutamate-meso-2,6-diaminoheptanedioate + N-Acetyl-D-glucosamine(anhydrous)N-Acetylmuramic acid | periplasm | - | - | -
N-Acetyl-D-glucosamine(anhydrous)N-Acetylmuramyl-tetrapeptide amidase (periplasm) | N-Acetyl-D-glucosamine(anhydrous)N-Acetylmuramyl-tetrapeptide + H2O => L-alanine-D-glutamate-meso-2,6-diaminoheptanedioate-D-alanine + N-Acetyl-D-glucosamine(anhydrous)N-Acetylmuramic acid | periplasm | - | - | -

Genes: WP_058592324.1, WP_058591399.1, WP_058591404.1, WP_088592294.1, WP_088592635.1